sulfolactate degradation III in Flavonifractor plautii
Subsystem of YL31 (AGStecher/OMM12-Resource), a genome-scale metabolic model of Flavonifractor plautii. It holds 7 reactions and 2 genes.

reaction | equation | compartment | EC | gene rule | PMID
rxn00260_c0: L-Aspartate:2-oxoglutarate aminotransferase | 2-Oxoglutarate + L-Aspartate ⇌ L-Glutamate + Oxaloacetate | cytosol | 2.6.1.1 | QQR05048_1 or QQR07658_1 | -
rxn00493_c0: L-Phenylalanine:2-oxoglutarate aminotransferase | 2-Oxoglutarate + L-Phenylalanine ⇌ L-Glutamate + Phenylpyruvate | cytosol | 2.6.1.1, 2.6.1.57, 2.6.1.27 | QQR05048_1 or QQR07658_1 | -
rxn00527_c0: L-Tyrosine:2-oxoglutarate aminotransferase | 2-Oxoglutarate + L-Tyrosine ⇌ L-Glutamate + p-hydroxyphenylpyruvate | cytosol | 2.6.1.1 | QQR05048_1 or QQR07658_1 | -
rxn00647_c0: L-Cysteine:2-oxoglutarate aminotransferase | 2-Oxoglutarate + L-Cysteine ⇌ L-Glutamate + Mercaptopyruvate | cytosol | 2.6.1.1 | QQR05048_1 or QQR07658_1 | -
rxn01757_c0: L-Cysteate:2-oxoglutarate aminotransferase | 2-Oxoglutarate + L-Cysteate ⇌ L-Glutamate + 3-Sulfopyruvate | cytosol | 2.6.1.1 | QQR05048_1 or QQR07658_1 | -
rxn01906_c0: 3-Sulfino-L-alanine:2-oxoglutarate aminotransferase | 2-Oxoglutarate + 3-Sulfinoalanine ⇌ L-Glutamate + 3-Sulfinopyruvate | cytosol | 2.6.1.1 | QQR05048_1 or QQR07658_1 | -
rxn15507_c0: L-erythro-4-Hydroxyglutamate:2-oxoglutarate aminotransferase | 2-Oxoglutarate + (2S,4R)-2-amino-4-hydroxypentanedioate ⇌ L-Glutamate + (2R)-2-hydroxy-4-oxopentanedioate | cytosol | 2.6.1.1 | QQR05048_1 or QQR07658_1 | -

Genes: QQR05048_1, QQR07658_1